A KEGG organism pathway
Organism: Campylobacter lari subsp. concheus LMG 11760 (Prokaryotes > Bacteria > Campylobacterota > Campylobacter)
The steps and any description are KEGG's general ones. This genome's genes are matched to them by orthology.
Only part of this genome's gene assignments is listed here.

Genes:
* ppk (CONCH_0976): polyphosphate kinase [K00937; EC 2.7.4.1]
* pnp (CONCH_0515): polynucleotide phosphorylase [K00962; EC 2.7.7.8]
* eno (CONCH_0148): enolase [K01689; EC 4.2.1.11]
* rho (CONCH_0477): transcription termination factor Rho [K03628]
* dnaK (CONCH_0887): molecular chaperone DnaK [K04043]
* groEL (CONCH_0988): 60 kD chaperonin (cpn60) [K04077; EC 5.6.1.7]
* rppH (CONCH_0677): putative (di)nucleoside polyphosphate hydrolase [K08311; EC 3.6.1.-]
* rnr (CONCH_0901): ribonuclease R [K12573; EC 3.1.13.1]
* CONCH_0016: mRNA degradation ribonuclease J1/J2 (metallo-beta-lactamase superfamily) [K12574; EC 3.1.-.-]

The pathway described above: RNA degradation - Campylobacter lari subsp. concheus LMG 11760
KEGG pathway cll03018
Class: Genetic Information Processing > Folding, sorting and degradation
